Fatty acid biosynthesis - Agarivorans sp. QJM3NY_29
KEGG pathway agaq00061
Organism: Agarivorans sp. QJM3NY_29 (Prokaryotes > Bacteria > other Gammaproteobacteria > Agarivorans)
Derived from the reference map by orthology, which does not show that the pathway is active here.
Only part of this genome's gene assignments is listed here.
Class: Metabolism > Lipid metabolism

## Reactions
- Acetyl-[acyl-carrier protein] + Malonyl-[acyl-carrier protein] => Acetoacetyl-[acp]. Acetyl-[acyl-carrier protein] + Malonyl-[acyl-carrier protein] <=> Acetoacetyl-[acp] + CO2 + Acyl-carrier protein (R04355, EC 2.3.1.41). Catalysed by 3-oxoacyl-[acyl-carrier-protein] synthase I: fabB (ACRRS0_20985).
- But-2-enoyl-[acyl-carrier protein] <=> Butyryl-[acp]. Butyryl-[acp] + NAD+ <=> But-2-enoyl-[acyl-carrier protein] + NADH + H+ (R04429, EC 1.3.1.9). Catalysed by enoyl-[acyl-carrier protein] reductase / trans-2-enoyl-CoA reductase (NAD+): fabV (ACRRS0_20845).
- Butyryl-[acp] + Malonyl-[acyl-carrier protein] => 3-Oxohexanoyl-[acp]. Butyryl-[acp] + Malonyl-[acyl-carrier protein] <=> 3-Oxohexanoyl-[acp] + CO2 + Acyl-carrier protein (R04952, EC 2.3.1.41). Catalysed by 3-oxoacyl-[acyl-carrier-protein] synthase I: fabB.
- trans-Hex-2-enoyl-[acp] <=> Hexanoyl-[acp]. Hexanoyl-[acp] + NAD+ <=> trans-Hex-2-enoyl-[acp] + NADH + H+ (R04955, EC 1.3.1.9). Catalysed by enoyl-[acyl-carrier protein] reductase / trans-2-enoyl-CoA reductase (NAD+): fabV.
- Hexanoyl-[acp] + Malonyl-[acyl-carrier protein] => 3-Oxooctanoyl-[acp]. Hexanoyl-[acp] + Malonyl-[acyl-carrier protein] <=> 3-Oxooctanoyl-[acp] + CO2 + Acyl-carrier protein (R04957, EC 2.3.1.41). Catalysed by 3-oxoacyl-[acyl-carrier-protein] synthase I: fabB.
- trans-Oct-2-enoyl-[acp] <=> Octanoyl-[acp]. Octanoyl-[acp] + NAD+ <=> trans-Oct-2-enoyl-[acp] + NADH + H+ (R04958, EC 1.3.1.9). Catalysed by enoyl-[acyl-carrier protein] reductase / trans-2-enoyl-CoA reductase (NAD+): fabV.
- Octanoyl-[acp] + Malonyl-[acyl-carrier protein] => 3-Oxodecanoyl-[acp]. Octanoyl-[acp] + Malonyl-[acyl-carrier protein] <=> 3-Oxodecanoyl-[acp] + CO2 + Acyl-carrier protein (R04960, EC 2.3.1.41). Catalysed by 3-oxoacyl-[acyl-carrier-protein] synthase I: fabB.
- trans-Dec-2-enoyl-[acp] <=> Decanoyl-[acp]. Decanoyl-[acp] + NAD+ <=> trans-Dec-2-enoyl-[acp] + NADH + H+ (R04961, EC 1.3.1.9). Catalysed by enoyl-[acyl-carrier protein] reductase / trans-2-enoyl-CoA reductase (NAD+): fabV.
- Decanoyl-[acp] + Malonyl-[acyl-carrier protein] => 3-Oxododecanoyl-[acp]. Decanoyl-[acp] + Malonyl-[acyl-carrier protein] <=> 3-Oxododecanoyl-[acp] + CO2 + Acyl-carrier protein (R04963, EC 2.3.1.41). Catalysed by 3-oxoacyl-[acyl-carrier-protein] synthase I: fabB.
- trans-Dodec-2-enoyl-[acp] <=> Dodecanoyl-[acyl-carrier protein]. Dodecanoyl-[acyl-carrier protein] + NAD+ <=> trans-Dodec-2-enoyl-[acp] + NADH + H+ (R04724, EC 1.3.1.9). Catalysed by enoyl-[acyl-carrier protein] reductase / trans-2-enoyl-CoA reductase (NAD+): fabV.
- Dodecanoyl-[acyl-carrier protein] + Malonyl-[acyl-carrier protein] => 3-Oxotetradecanoyl-[acp]. Dodecanoyl-[acyl-carrier protein] + Malonyl-[acyl-carrier protein] <=> 3-Oxotetradecanoyl-[acp] + CO2 + Acyl-carrier protein (R04726, EC 2.3.1.41). Catalysed by 3-oxoacyl-[acyl-carrier-protein] synthase I: fabB.
- trans-Tetradec-2-enoyl-[acp] <=> Tetradecanoyl-[acp]. Tetradecanoyl-[acp] + NAD+ <=> trans-Tetradec-2-enoyl-[acp] + NADH + H+ (R04966, EC 1.3.1.9). Catalysed by enoyl-[acyl-carrier protein] reductase / trans-2-enoyl-CoA reductase (NAD+): fabV.
- Tetradecanoyl-[acp] + Malonyl-[acyl-carrier protein] => 3-Oxohexadecanoyl-[acp]. Tetradecanoyl-[acp] + Malonyl-[acyl-carrier protein] <=> 3-Oxohexadecanoyl-[acp] + CO2 + Acyl-carrier protein (R04968, EC 2.3.1.41). Catalysed by 3-oxoacyl-[acyl-carrier-protein] synthase I: fabB.
- trans-Hexadec-2-enoyl-[acp] <=> Hexadecanoyl-[acp]. Hexadecanoyl-[acp] + NAD+ <=> trans-Hexadec-2-enoyl-[acp] + NADH + H+ (R04969, EC 1.3.1.9). Catalysed by enoyl-[acyl-carrier protein] reductase / trans-2-enoyl-CoA reductase (NAD+): fabV.
- Acetyl-CoA <=> Malonyl-CoA. ATP + Acetyl-CoA + HCO3- <=> ADP + Orthophosphate + Malonyl-CoA (R00742, EC 6.4.1.2). Catalysed by acetyl-CoA carboxylase, biotin carboxylase subunit: accC (ACRRS0_10685); acetyl-CoA carboxylase carboxyl transferase subunit beta: accD (ACRRS0_20460).
- Acyl-[acyl-carrier protein] + Malonyl-[acyl-carrier protein] => 3-Oxoacyl-[acyl-carrier protein]. Acyl-[acyl-carrier protein] + Malonyl-[acyl-carrier protein] <=> 3-Oxoacyl-[acyl-carrier protein] + CO2 + Acyl-carrier protein (R02768, EC 2.3.1.41). Catalysed by 3-oxoacyl-[acyl-carrier-protein] synthase I: fabB.
- trans-2,3-Dehydroacyl-[acyl-carrier protein] <=> Acyl-[acyl-carrier protein]. Acyl-[acyl-carrier protein] + NAD+ <=> trans-2,3-Dehydroacyl-[acyl-carrier protein] + NADH + H+ (R01403, EC 1.3.1.9). Catalysed by enoyl-[acyl-carrier protein] reductase / trans-2-enoyl-CoA reductase (NAD+): fabV.
- Hexadecanoyl-[acp] + Malonyl-[acyl-carrier protein] => 3-Oxostearoyl-[acp]. Hexadecanoyl-[acp] + Malonyl-[acyl-carrier protein] <=> 3-Oxostearoyl-[acp] + Acyl-carrier protein + CO2 (R07762, EC 2.3.1.41). Catalysed by 3-oxoacyl-[acyl-carrier-protein] synthase I: fabB.
